Fatty Acid Degradation in Zea mays
Subsystem of all_models_refined (auz107/DS_Lab), a genome-scale metabolic model of Zea mays. It holds 13 reactions and 19 genes.
The model file names no subsystems; reactions are grouped by the subsystem or pathway that their identifiers have in BiGG, VMH, KEGG or MetaCyc, so a group may be only a fragment of its pathway.

reaction | equation | compartment | EC | gene rule | PMID
Acetyl-CoA:acetyl-CoA C-acetyltransferase | 2 Acetyl-CoA <-> CoA + Acetoacetyl-CoA | cytosol | - | LOC100283562 | -
Acetyl-CoA:acetyl-CoA C-acetyltransferase | 2 Acetyl-CoA <-> CoA + Acetoacetyl-CoA | mitochondrion | - | - | -
Acetyl-CoA:acetyl-CoA C-acetyltransferase | 2 Acetyl-CoA <-> CoA + Acetoacetyl-CoA | compartment p | - | LOC100279822 or LOC100191838 | -
Acetyl-CoA:acetyl-CoA C-acetyltransferase | 2 Acetyl-CoA <-> CoA + Acetoacetyl-CoA | compartment x | - | LOC103632784 or LOC542733 or LOC103632784 or LOC100282888 | -
aldehyde:acceptor oxidoreductase | H2O + Hydrogen-acceptor + Aldehyde <-> Hydrogen-donor + Fatty acid | cytosol | - | GRMZM2G454425 | -
Butanoyl-CoA:oxygen 2-oxidoreductase | Butanoyl-CoA + FAD -> FADH2 + Crotonoyl-CoA | compartment x | - | LOC100274380 | -
(S)-3-Hydroxybutanoyl-CoA hydro-lyase | (S)-3-Hydroxybutanoyl-CoA <-> H2O + Crotonoyl-CoA | compartment x | - | LOC100274307 | -
Palmitoyl-CoA:oxygen 2-oxidoreductase | FAD + Palmitoyl-CoA -> FADH2 + trans-Hexadec-2-enoyl-CoA | compartment x | - | LOC100193636 | -
Glutaryl-CoA:(acceptor) 2,3-oxidoreductase (decarboxylating) | H+ + FAD + Glutaryl-CoA <-> CO2 + FADH2 + Crotonoyl-CoA | cytosol | - | Dwarf1 and Dwarf1 | -
Octanoyl-CoA:oxygen 2-oxidoreductase | FAD + Octanoyl-CoA -> FADH2 + trans-Oct-2-enoyl-CoA | compartment x | - | LOC100284703 and LOC100281305 | -
Lauroyl-CoA:(acceptor) 2,3-oxidoreductase | FAD + Lauroyl-CoA -> FADH2 + 2-trans-Dodecenoyl-CoA | compartment x | - | LOC100279513 and LOC100279513 | -
Hexanoyl-CoA:(acceptor) 2,3-oxidoreductase | FAD + Hexanoyl-CoA -> FADH2 + trans-Hex-2-enoyl-CoA | compartment x | - | LOC542463 or LOC542463 | -
Decanoyl-CoA:(acceptor) 2,3-oxidoreductase | FAD + Decanoyl-CoA -> FADH2 + trans-Dec-2-enoyl-CoA | compartment x | - | (LOC100274307 and LOC100283944) or LOC100382272 or LOC103653944 or LOC100382272 or LOC100382272 or LOC100191850 | -

Genes: LOC100283562, LOC100279822, LOC100191838, LOC103632784, LOC542733, LOC100282888, GRMZM2G454425, LOC100274380, LOC100193636, Dwarf1, LOC100274307, LOC100284703, LOC100281305, LOC100279513, LOC542463, LOC100283944, LOC100382272, LOC103653944, LOC100191850